# Cardiolipin Biosynthesis CL(14:0/18:4(6Z,9Z,12Z,15Z)/18:4(6Z,9Z,12Z,15Z)/14:0) (PW277560)

Organism: Mus musculus
Category: Metabolic
Propagated by homology from PW203060

## Description
Cardiolipin (CL) is an important component of the inner mitochondrial membrane where it constitutes about 20% of the total lipid composition. It is essential for the optimal function of numerous enzymes that are involved in mitochondrial energy metabolism (Wikipedia). Cardiolipin biosynthesis occurs mainly in the mitochondria, but there also exists an alternative synthesis route for CDP-diacylglycerol that takes place in the endoplasmic reticulum. This second route may supplement this pathway. All membrane-localized enzymes are coloured dark green in the image. First, dihydroxyacetone phosphate (or glycerone phosphate) from glycolysis is used by the cytosolic enzyme glycerol-3-phosphate dehydrogenase [NAD(+)] to synthesize sn-glycerol 3-phosphate. Second, the mitochondrial outer membrane enzyme glycerol-3-phosphate acyltransferase esterifies an acyl-group to the sn-1 position of sn-glycerol 3-phosphate to form 1-acyl-sn-glycerol 3-phosphate (lysophosphatidic acid or LPA). Third, the enzyme 1-acyl-sn-glycerol-3-phosphate acyltransferase converts LPA into phosphatidic acid (PA or 1,2-diacyl-sn-glycerol 3-phosphate) by esterifying an acyl-group to the sn-2 position of the glycerol backbone. PA is then transferred to the inner mitochondrial membrane to continue cardiolipin synthesis. Fourth, magnesium-dependent phosphatidate cytidylyltransferase catalyzes the conversion of PA into CDP-diacylglycerol. Fifth, CDP-diacylglycerol--glycerol-3-phosphate 3-phosphatidyltransferase synthesizes phosphatidylglycerophosphate (PGP). Sixth, phosphatidylglycerophosphatase and protein-tyrosine phosphatase dephosphorylates PGP to form phosphatidylglycerol (PG). Last, cardiolipin synthase catalyzes the synthesis of cardiolipin by transferring a phosphatidyl group from a second CDP-diacylglycerol to PG. It requires a divalent metal cation cofactor.

## Reactions among these elements
1. Dihydroxyacetone phosphate + NADH => Glycerol 3-phosphate + NAD; catalysed by Glycerol-3-phosphate dehydrogenase [NAD(+)], cytoplasmic (Gpd1)
2. Tetradecanoyl-CoA  + Glycerol 3-phosphate => Coenzyme A + LysoPA(14:0/0:0); catalysed by Glycerol-3-phosphate acyltransferase (Gpam), glycerol-3-phosphate acyltransferase
3. LysoPA(14:0/0:0) + Stearidonoyl-CoA => Coenzyme A + PA(14:0/18:4(6Z,9Z,12Z,15Z)); catalysed by 1-Acyl-sn-glycerol-3-phosphate acyltransferase epsilon

## Proteins
Glycerol-3-phosphate dehydrogenase [NAD(+)], cytoplasmic (Gpd1, P13707); Glycerol-3-phosphate dehydrogenase [NAD(+)], cytoplasmic (Gpd1, Q5DTS5); 1-Acyl-sn-glycerol-3-phosphate acyltransferase epsilon (Agpat5, Q9D1E8); 1-acyl-sn-glycerol-3-phosphate acyltransferase epsilon (Agpat5, Q8CGN6); Phosphatidate cytidylyltransferase 2 (Cds2, Q99L43); Phosphatidate cytidylyltransferase 2 (Cds2, Q6NSU1); CDP-diacylglycerol--glycerol-3-phosphate 3-phosphatidyltransferase, mitochondrial (Pgs1, Q8BHF7); CDP-diacylglycerol--glycerol-3-phosphate 3-phosphatidyltransferase, mitochondrial (Pgs1, Q8R4R7); Phosphatidylglycerophosphatase and protein-tyrosine phosphatase 1 (Ptpmt1, Q66GT5); Phosphatidylglycerophosphatase and protein-tyrosine phosphatase 1 (Ptpmt1, Q9D622); Glycerol-3-phosphate acyltransferase; Cardiolipin synthase

## Genes in the diagram
Gpam, Crls1

## Metabolites
Coenzyme A; Cytidine monophosphate; Cytidine triphosphate; Dihydroxyacetone phosphate; Glycerol 3-phosphate; Hydrogen Ion; LysoPA(14:0/0:0); NAD; NADH; PA(14:0/18:4(6Z,9Z,12Z,15Z)); PG(16:0/16:0); Phosphate; Pyrophosphate; Stearidonoyl-CoA; Tetradecanoyl-CoA ; Water